Aminosugar metabolism in Salmonella enterica subsp enterica serovar Enteritidis str CDC 2010K 0899
Subsystem of AGORA2 Salmonella enterica subsp enterica serovar Enteritidis str CDC 2010K 0899, a genome-scale metabolic model of Salmonella enterica subsp enterica serovar Enteritidis str CDC 2010K 0899, version 2.01. It holds 16 reactions and 16 genes.

reaction | equation | compartment | EC | gene rule | PMID
N-Acetylglucosamine Kinase | N-acetyl-D-glucosamine + ATP → N-acetyl-D-glucosamine 6-phosphate(2-) + ADP + proton | cytosol | 2.7.1.59 | - | -
N-Acetylglucosamine-6-Phosphate Deacetylase | N-acetyl-D-glucosamine 6-phosphate(2-) + Water → Acetate + D-Glucosamine 6-phosphate | cytosol | 3.5.1.25 | SEEE0899_RS29665 | -
Glucosamine-6-Phosphate Deaminase | D-Glucosamine 6-phosphate + Water → D-Fructose 6-phosphate + Ammonium | cytosol | 3.5.99.6 | SEEE0899_RS29660 | -
Glutamine-Fructose-6-Phosphate Transaminase | D-Fructose 6-phosphate + L-glutamine → D-Glucosamine 6-phosphate + L-glutamate | cytosol | 2.6.1.16 | 885385.3.1811.peg or 885385.3.2925.peg | -
N-acetylmannosamine 6-phosphate epimerase | N-acetyl-D-mannosamine 6-phosphate(2-) ⇌ N-acetyl-D-glucosamine 6-phosphate(2-) | cytosol | 5.1.3.9 | SEEE0899_RS44995 or SEEE0899_RS32195 | -
N-Acetylneuraminate lyase | N-acetylneuraminate → N-acetyl-D-mannosamine + Pyruvate | cytosol | 4.1.3.3 | SEEE0899_RS32205 | -
N-Acetyl-D-Mannosamine Kinase | N-acetyl-D-mannosamine + ATP → N-acetyl-D-mannosamine 6-phosphate(2-) + ADP + proton | cytosol | 2.7.1.60 | SEEE0899_RS32190 | -
UDP-N-acetyl-D-glucosamine 2-epimerase (Hydrolysis) | Water + UDP-N-acetyl-alpha-D-glucosamine(2-) ⇌ N-acetyl-D-mannosamine + proton + UDP | cytosol | 3.2.1.183, 5.1.3.14, 5.1.3.7 | SEEE0899_RS24685 | -
CDPglucose 4,6-hydro-lyase | CDPglucose → CDP-4-dehydro-6-deoxy-D-glucose + Water | cytosol | 4.2.1.45 | SEEE0899_RS33805 | -
Hexokinase (D-Glucosamine:ATP) | ATP + D-Glucosamine → ADP + D-Glucosamine 6-phosphate + proton | cytosol | 2.7.1.1, 2.7.1.8 | - | -
UDP-N-Acetylglucosamine Diphosphorylase | N-Acetyl-D-glucosamine 1-phosphate + proton + UTP → Diphosphate + UDP-N-acetyl-alpha-D-glucosamine(2-) | cytosol | 2.7.7.23 | 885385.3.2924_5_4.peg | -
UDP-N-acetylglucosamine 2-epimerase | UDP-N-acetyl-alpha-D-glucosamine(2-) ⇌ UDP-N-acetyl-D-mannosamine | cytosol | 5.1.3.14 | SEEE0899_RS24685 | -
UDP-N-acetyl-D-mannosamine oxidoreductase | Water + 2 Nicotinamide adenine dinucleotide + UDP-N-acetyl-D-mannosamine → 3 proton + 2 Nicotinamide adenine dinucleotide - reduced + UDP-N-acetyl-D-mannosaminouronate | cytosol | 1.1.1.336 | SEEE0899_RS24680 | -
UDP-N-Acetylglucosamine 4-Epimerase | UDP-N-acetyl-alpha-D-glucosamine(2-) ⇌ UDP-N-acetyl-D-galactosamine(2-) | cytosol | 5.1.3.7 | SEEE0899_RS46300 or (SEEE0899_RS33815 or SEEE0899_RS46300) | -
UDP-N-acetylglucosamine acyltransferase | (R)-3-Hydroxytetradecanoyl-[acyl-carrier protein] + UDP-N-acetyl-alpha-D-glucosamine(2-) ⇌ acyl carrier protein + UDP-3-O-(3-hydroxytetradecanoyl)-N-acetylglucosamine | cytosol | 2.3.1.129 | SEEE0899_RS27175 | -
UDP-N-acetylglucosamine 1-carboxyvinyltransferase (EC 2.5.1.7) | Phosphoenolpyruvate + UDP-N-acetyl-alpha-D-glucosamine(2-) ⇌ hydrogenphosphate + UDP-N-acetyl-3-O-(1-carboxyvinyl)-D-glucosamine | cytosol | 2.5.1.7 | SEEE0899_RS32045 | -